A KEGG organism pathway
Organism: Streptococcus constellatus subsp. pharyngis C1050 (Prokaryotes > Bacteria > Bacilli > Streptococcus)
Genes are placed on KEGG's reference pathway by orthology. The organism may not use every step.

Reactions
* Adenylyl-[sulfur-carrier protein] => Thiocarboxy-[sulfur-carrier protein]. [Enzyme]-S-sulfanylcysteine + Adenylyl-[sulfur-carrier protein] + Reduced acceptor <=> AMP + Thiocarboxy-[sulfur-carrier protein] + [Enzyme]-cysteine + Acceptor (R07461, EC 2.8.1.4). Catalysed by tRNA uracil 4-sulfurtransferase: thiI (SCI_1068).
* Thiamin monophosphate => Thiamine. Thiamin monophosphate + H2O <=> Thiamine + Orthophosphate (R02135, EC 3.1.3.100). Catalysed by ribosome biogenesis GTPase / thiamine phosphate phosphatase: rsgA (SCI_0208).
* Thiamine => Thiamin diphosphate. ATP + Thiamine <=> AMP + Thiamin diphosphate (R00619, EC 2.7.6.2). Catalysed by thiamine pyrophosphokinase: SCI_0210.
* Thiamin diphosphate => Thiamin monophosphate. Thiamin diphosphate + H2O <=> Thiamin monophosphate + Orthophosphate (R00615, EC 3.6.1.-). Catalysed by ribosome biogenesis GTPase / thiamine phosphate phosphatase: rsgA.
* Thiamin diphosphate => Thiamin triphosphate. Thiamin diphosphate + ADP <=> Thiamin triphosphate + AMP (R11319, EC 2.7.4.3). Catalysed by adenylate kinase: adk (SCI_1785).
* [Enzyme]-cysteine + L-Cysteine => [Enzyme]-S-sulfanylcysteine. [Enzyme]-cysteine + L-Cysteine <=> [Enzyme]-S-sulfanylcysteine + L-Alanine (R07460, EC 2.8.1.7). Catalysed by cysteine desulfurase: csdA (SCI_0737), SCI_1069.

Name of this pathway: Thiamine metabolism - Streptococcus constellatus subsp. pharyngis C1050
KEGG pathway scg00730
Class: Metabolism > Metabolism of cofactors and vitamins
